Pathway: Base excision repair - Pyrococcus sp. NA2
KEGG pathway pyn03410
Organism: Pyrococcus sp. NA2 (Prokaryotes > Archaea > Methanobacteriota > Pyrococcus)
The steps and any description are KEGG's general ones. This genome's genes are matched to them by orthology.
Class: Genetic Information Processing > Replication and repair

[Genes]
PNA2_0083: endonuclease III [K10773; EC 3.2.2.-, 4.2.99.18]
PNA2_1280: DNA polymerase sliding clamp [K04802]
PNA2_0008: flap endonuclease-1 [K04799; EC 3.1.-.-]
PNA2_0205: ATP-dependent DNA ligase [K10747; EC 6.5.1.1, 6.5.1.6, 6.5.1.7]
PNA2_1423: DNA-3-methyladenine glycosidase [K01247; EC 3.2.2.21]
PNA2_0058: hypothetical protein [K21929; EC 3.2.2.27]
PNA2_0901: hypothetical protein [K01151; EC 3.1.21.2]
PNA2_0594: putative ss-DNA-specific exonuclease recj related protein [K07462; EC 3.1.-.-]
